Limonene and pinene degradation in Slackia exigua (metagenomic species pangenome msp_0677c)
Subsystem of Gut microbiome atlas model msp_0677c, a genome-scale metabolic model of Slackia exigua (metagenomic species pangenome msp_0677c). It holds 3 reactions.
The model file names no subsystems; reactions are grouped by the subsystem or pathway that their identifiers have in BiGG, VMH, KEGG or MetaCyc, so a group may be only a fragment of its pathway.

1. Aldehyde:NAD+ oxidoreductase, EC 1.2.1.3
   H2O + NAD + Perillaldehyde -> NADH + 2 H+ + Perillic acid  (cytosol)

2. cis-2-Methyl-5-isopropylhexa-2,5-dienoyl-CoA hydro-lyase, EC 4.2.1.17
   H2O + cis-2-Methyl-5-isopropylhexa-2,5-dienoyl-CoA <-> 3-Hydroxy-2,6-dimethyl-5-methylene-heptanoyl-CoA  (cytosol)

3. trans-2-Methyl-5-isopropylhexa-2,5-dienoyl-CoA hydro-lyase, EC 4.2.1.17
   H2O + trans-2-Methyl-5-isopropylhexa-2,5-dienoyl-CoA <-> 3-Hydroxy-2,6-dimethyl-5-methylene-heptanoyl-CoA  (cytosol)